Cardiolipin Biosynthesis CL(10:0/13:0/i-19:0/a-21:0) (SMP0177389, PW179081)

Organism: Homo sapiens
Category: Metabolic

Description:
Cardiolipin (CL) is an important component of the inner mitochondrial membrane where it constitutes about 20% of the total lipid composition. It is essential for the optimal function of numerous enzymes that are involved in mitochondrial energy metabolism (Wikipedia). Cardiolipin biosynthesis occurs mainly in the mitochondria, but there also exists an alternative synthesis route for CDP-diacylglycerol that takes place in the endoplasmic reticulum. This second route may supplement this pathway. All membrane-localized enzymes are coloured dark green in the image. First, dihydroxyacetone phosphate (or glycerone phosphate) from glycolysis is used by the cytosolic enzyme glycerol-3-phosphate dehydrogenase [NAD(+)] to synthesize sn-glycerol 3-phosphate. Second, the mitochondrial outer membrane enzyme glycerol-3-phosphate acyltransferase esterifies an acyl-group to the sn-1 position of sn-glycerol 3-phosphate to form 1-acyl-sn-glycerol 3-phosphate (lysophosphatidic acid or LPA). Third, the enzyme 1-acyl-sn-glycerol-3-phosphate acyltransferase converts LPA into phosphatidic acid (PA or 1,2-diacyl-sn-glycerol 3-phosphate) by esterifying an acyl-group to the sn-2 position of the glycerol backbone. PA is then transferred to the inner mitochondrial membrane to continue cardiolipin synthesis. Fourth, magnesium-dependent phosphatidate cytidylyltransferase catalyzes the conversion of PA into CDP-diacylglycerol. Fifth, CDP-diacylglycerol--glycerol-3-phosphate 3-phosphatidyltransferase synthesizes phosphatidylglycerophosphate (PGP). Sixth, phosphatidylglycerophosphatase and protein-tyrosine phosphatase dephosphorylates PGP to form phosphatidylglycerol (PG). Last, cardiolipin synthase catalyzes the synthesis of cardiolipin by transferring a phosphatidyl group from a second CDP-diacylglycerol to PG. It requires a divalent metal cation cofactor.

Reactions among these elements:
1. Dihydroxyacetone phosphate + NADH => Glycerol 3-phosphate + NAD; enzyme: Glycerol-3-phosphate dehydrogenase [NAD(+)], cytoplasmic (GPD1)
2. Decanoyl-CoA + Glycerol 3-phosphate => Coenzyme A + LysoPA(10:0/0:0); enzyme: Glycerol-3-phosphate acyltransferase (GPAM), glycerol-3-phosphate acyltransferase
3. LysoPA(10:0/0:0) + Tridecanoyl-CoA => Coenzyme A + PA(10:0/13:0); enzyme: 1-Acyl-sn-glycerol-3-phosphate acyltransferase epsilon

Proteins:
Glycerol-3-phosphate dehydrogenase [NAD(+)], cytoplasmic (GPD1, P21695); 1-Acyl-sn-glycerol-3-phosphate acyltransferase epsilon (AGPAT5, Q9NUQ2); Phosphatidate cytidylyltransferase 2 (CDS2, O95674); CDP-diacylglycerol--glycerol-3-phosphate 3-phosphatidyltransferase, mitochondrial (PGS1, Q32NB8); Phosphatidylglycerophosphatase and protein-tyrosine phosphatase 1 (PTPMT1, Q8WUK0); Cardiolipin synthase (CRLS1, Q9UJA2); Glycerol-3-phosphate acyltransferase

Genes in the diagram:
GPAM

Metabolites:
CDP-DG(i-19:0/a-21:0); Coenzyme A; Cytidine monophosphate; Cytidine triphosphate; Decanoyl-CoA; Dihydroxyacetone phosphate; Glycerol 3-phosphate; Hydrogen Ion; LysoPA(10:0/0:0); NAD; NADH; PA(10:0/13:0); PG(16:0/16:0); Phosphate; Pyrophosphate; Tridecanoyl-CoA; Water

References:
PMID 16678169, PMID 21173190, PMID 22409430, PMID 18238778, PMID 24549054, PMID 7772607, PMID 14702039, PMID 17974005